beta-Lactam resistance - Gordonia sp. YC-JH1
KEGG pathway goc01501
Organism: Gordonia sp. YC-JH1 (Prokaryotes > Bacteria > Actinomycetota > Gordonia)
Projected from a reference pathway through KEGG orthologs, so not all of it need apply to this organism.
Class: Human Diseases > Drug resistance: antimicrobial

Interactions and regulation (reference wiring, genes placed by orthology)
* Key: -> activation, -| inhibition, => induced expression, =| repressed expression, --- binding, -+- dissociation, ..> indirect effect, -/- lost interaction, ... state change.
* CXX93_01185 [nagZ] -| CXX93_11945 [blaI] (indirect effect)
* beta-Lactam antibiotics -| CXX93_10840 [ftsI]

Genes
* CXX93_01185: beta-glucosidase [K01207; EC 3.2.1.52]
* CXX93_11945: penicillinase repressor [K02171]
* CXX93_10840: penicillin-binding protein 2 [K03587; EC 3.4.16.4]
